One subsystem of MEint10152_SEED_model (celawson87/reverseEcology), a genome-scale metabolic model of an organism or community that the file does not name: 5 reactions and 4 genes.
The model file names no subsystems; reactions are grouped by the subsystem or pathway that their identifiers have in BiGG, VMH, KEGG or MetaCyc, so a group may be only a fragment of its pathway.

- LL-2,6-Diaminopimelate <-> meso-2,6-Diaminopimelate in the cytosol_0. LL-2,6-Diaminoheptanedioate 2-epimerase (EC 5.1.1.7), encoded by MEint10152_CDS_671.
- ATP + UDP-N-acetylmuramoyl-L-alanyl-D-glutamate + meso-2,6-Diaminopimelate -> H+ + Phosphate + UDP-N-acetylmuramoyl-L-alanyl-D-gamma-glutamyl-meso-2-6-diaminopimelate + ADP in the cytosol_0. UDP-N-acetylmuramoyl-L-alanyl-D-glutamate:meso-2,6- (EC 6.3.2.13), encoded by MEint10152_CDS_292.
- ATP + UDP-N-acetylmuramoyl-L-alanyl-D-gamma-glutamyl-meso-2-6-diaminopimelate + Ala-Ala -> H+ + Phosphate + ADP + UDP-N-acetylmuramoyl-L-alanyl-D-glutamyl-6-carboxy-L-lysyl-D-alanyl- D-alanine in the cytosol_0. UDP-N-acetylmuramoyl-L-alanyl-D-glutamyl-meso-2,6- (EC 6.3.2.10), encoded by MEint10152_CDS_291.
- H+ + meso-2,6-Diaminopimelate -> CO2 + L-Lysine in the cytosol_0. meso-2,6-Diaminoheptanedioate carboxy-lyase (EC 4.1.1.20), encoded by MEint10152_CDS_956.
- L-2-Amino-6-oxopimelate -> H+ + H2O + tetrahydrodipicolinate in the cytosol_0. rxn03012 (EC 3.5.99.-), encoded by unknown gene.

Subsystem: Lysine biosynthesis